Histidine metabolism in Corynebacterium resistens DSM 45100
Subsystem of KBase model GCF_000177535.2, a genome-scale metabolic model of Corynebacterium resistens DSM 45100. It holds 15 reactions and 19 genes.
The model file names no subsystems; reactions are grouped by the subsystem or pathway that their identifiers have in BiGG, VMH, KEGG or MetaCyc, so a group may be only a fragment of its pathway.

1. 5-Amino-2-oxopentanoate:2-oxoglutarate aminotransferase, EC 2.6.1.9
   2-Oxoglutarate + L-histidinol-phosphate <=> L-Glutamate + imidazole acetol-phosphate  (cytosol)
   Genes: CRES_RS10850 and CRES_RS04265
   KEGG R03243

2. N-Formimino-L-glutamate formiminohydrolase, EC 3.5.3.8
   L-Glutamate + Formamide => H2O + N-Formimino-L-glutamate  (cytosol)
   Genes: CRES_RS10935
   KEGG R02285

3. 1-(5-phospho-D-ribosyl)-ATP:diphosphate phospho-alpha-D-ribosyl-transferase, EC 2.4.2.17
   ATP + PRPP => PPi + H+ + Phosphoribosyl-ATP  (cytosol)
   Genes: CRES_RS05310
   KEGG R01071

4. Phosphoribosyl-ATP pyrophosphohydrolase, EC 3.6.1.31
   H2O + Phosphoribosyl-ATP => PPi + 2 H+ + Phosphoribosyl-AMP  (cytosol)
   Genes: CRES_RS05315 and CRES_RS04300
   KEGG R04035

5. 1-(5-phospho-D-ribosyl)-AMP 1,6-hydrolase, EC 3.5.4.19
   H2O + Phosphoribosyl-AMP <=> phosphoribosylformiminoaicar-phosphate  (cytosol)
   Genes: CRES_RS05315 and CRES_RS04300
   KEGG R04037

6. N-(5'-Phospho-D-ribosylformimino)-5-amino-1- (5''-phospho-D-ribosyl)-4-imidazolecarboxamide ketol-isomerase, EC 5.3.1.16
   H+ + phosphoribosylformiminoaicar-phosphate <=> phosphoribulosylformimino-AICAR-phosphate  (cytosol)
   Genes: CRES_RS04285
   KEGG R04640

7. Imidazole-glycerol-3-phosphate synthase, EC 2.4.2.-, 4.1.3.-, 4.3.2.10
   L-Glutamine + phosphoribulosylformimino-AICAR-phosphate => L-Glutamate + 2 H+ + D-erythro-imidazol-glycerol-phosphate + AICAR  (cytosol)
   Genes: CRES_RS04280 and CRES_RS04295
   KEGG R04558

8. D-erythro-1-(Imidazol-4-yl)glycerol 3-phosphate hydro-lyase, EC 4.2.1.19
   D-erythro-imidazol-glycerol-phosphate => H2O + imidazole acetol-phosphate  (cytosol)
   Genes: CRES_RS04270
   KEGG R03457

9. L-Histidinol-phosphate phosphohydrolase, EC 3.1.3.15
   H2O + L-histidinol-phosphate => Phosphate + L-Histidinol  (cytosol)
   Genes: CRES_RS01920 and CRES_RS04290
   KEGG R03013

10. L-Histidinol:NAD+ oxidoreductase, EC 1.1.1.23
   NAD + L-Histidinol <=> NADH + H+ + L-Histidinal  (cytosol)
   Genes: CRES_RS04260
   KEGG R03012

11. L-Histidinal:NAD+ oxidoreductase, EC 1.1.1.23
   H2O + NAD + L-Histidinal => NADH + 2 H+ + L-Histidine  (cytosol)
   Genes: CRES_RS04260
   KEGG R01163

12. L-histidine ammonia-lyase (urocanate-forming), EC 4.3.1.3
   L-Histidine => NH3 + Urocanate  (cytosol)
   Genes: CRES_RS10955
   KEGG R01168

13. 4,5-Dihydro-4-oxo-5-imidazolepropanoate hydro-lyase, EC 4.2.1.49
   H+ + 4-Imidazolone-5-propanoate <=> H2O + Urocanate  (cytosol)
   Genes: CRES_RS10950
   KEGG R02914

14. 4-imidazolone-5-propanoate amidohydrolase, EC 3.5.2.7
   H2O + H+ + 4-Imidazolone-5-propanoate => N-Formimino-L-glutamate  (cytosol)
   Genes: CRES_RS10945
   KEGG R02288

15. Imidazole acetaldehyde:NAD+ oxidoreductase, EC 1.2.1.3
   H2O + NAD + Imidazole acetaldehyde => NADH + 2 H+ + 4-Imidazoleacetate  (cytosol)
   Genes: CRES_RS01570 and CRES_RS00160 and CRES_RS08325
   KEGG R04065